Cardiolipin Biosynthesis CL(i-12:0/i-19:0/i-12:0/i-15:0) (SMP0053441, PW054349)

Organism: Homo sapiens
Category: Disease

Description:
Cardiolipin (CL) is an important component of the inner mitochondrial membrane where it constitutes about 20% of the total lipid composition. It is essential for the optimal function of numerous enzymes that are involved in mitochondrial energy metabolism. (Wikipedia) Cardiolipin biosynthesis occurs mainly in the mitochondria, but there also exists an alternative synthesis route for CDP-diacylglycerol that takes place in the endoplasmic reticulum. This second route may supplement this pathway. All membrane-localized enzymes are coloured dark green in the image. First, dihydroxyacetone phosphate (or glycerone phosphate) from glycolysis is used by the cytosolic enzyme glycerol-3-phosphate dehydrogenase [NAD(+)] to synthesize sn-glycerol 3-phosphate. Second, the mitochondrial outer membrane enzyme glycerol-3-phosphate acyltransferase esterifies an acyl-group to the sn-1 position of sn-glycerol 3-phosphate to form 1-acyl-sn-glycerol 3-phosphate (lysophosphatidic acid or LPA). Third, the enzyme 1-acyl-sn-glycerol-3-phosphate acyltransferase converts LPA into phosphatidic acid (PA or 1,2-diacyl-sn-glycerol 3-phosphate) by esterifying an acyl-group to the sn-2 position of the glycerol backbone. PA is then transferred to the inner mitochondrial membrane to continue cardiolipin synthesis. Fourth, magnesium-dependent phosphatidate cytidylyltransferase catalyzes the conversion of PA into CDP-diacylglycerol. Fifth, CDP-diacylglycerol--glycerol-3-phosphate 3-phosphatidyltransferase synthesizes phosphatidylglycerophosphate (PGP). Sixth, phosphatidylglycerophosphatase and protein-tyrosine phosphatase dephosphorylates PGP to form phosphatidylglycerol (PG). Last, cardiolipin synthase catalyzes the synthesis of cardiolipin by transferring a phosphatidyl group from a second CDP-diacylglycerol to PG. It requires a divalent metal cation cofactor. Newly synthesized cardiolipins undergo remodeling, a process carried out by the enzyme tafazzin. A mutated tafazzin gene disrupts this post-synthetic remodeling and causes Barth syndrome (BTHS), an X-linked human disease (PMID: 16973164). BTHS patients seem to lack acyl specificity and consequently, many potential cardiolipin species can exist (PMID: 16226238).

Proteins:
Phosphatidate cytidylyltransferase 2 (CDS2, O95674); Cardiolipin synthase (CRLS1, Q9UJA2); CDP-diacylglycerol--glycerol-3-phosphate 3-phosphatidyltransferase, mitochondrial (PGS1, Q32NB8); Glycerol-3-phosphate acyltransferase 1, mitochondrial (GPAM, Q9HCL2); Glycerol-3-phosphate dehydrogenase [NAD(+)], cytoplasmic (GPD1, P21695); Phosphatidylglycerophosphatase and protein-tyrosine phosphatase 1 (PTPMT1, Q8WUK0); 1-acyl-sn-glycerol-3-phosphate acyltransferase epsilon (AGPAT5, Q9NUQ2)

Metabolites:
CDP-DG(i-12:0/i-15:0); CDP-DG(i-12:0/i-19:0); CL(i-12:0/i-19:0/i-12:0/i-15:0); Coenzyme A; Cytidine monophosphate; Cytidine triphosphate; Dihydroxyacetone phosphate; Glycerol 3-phosphate; Hydrogen Ion; Isododecanoyl-CoA; Isononadecanoyl-CoA; LPA(i-12:0/0:0); NAD; NADH; PA(i-12:0/i-19:0); PG(i-12:0/i-19:0); PGP(i-12:0/i-19:0); Phosphate; Pyrophosphate; Water

Reactions and transport:
1. NADH + Dihydroxyacetone phosphate + Hydrogen Ion => NAD + Glycerol 3-phosphate; catalysed by Glycerol-3-phosphate dehydrogenase [NAD(+)], cytoplasmic (GPD1)
2. Isododecanoyl-CoA + Glycerol 3-phosphate => Coenzyme A + LPA(i-12:0/0:0); catalysed by Glycerol-3-phosphate acyltransferase 1, mitochondrial (GPAM)
3. LPA(i-12:0/0:0) + Isononadecanoyl-CoA => Coenzyme A + PA(i-12:0/i-19:0); catalysed by 1-acyl-sn-glycerol-3-phosphate acyltransferase epsilon (AGPAT5)
4. Cytidine triphosphate + PA(i-12:0/i-19:0) => CDP-DG(i-12:0/i-19:0) + Pyrophosphate; catalysed by Phosphatidate cytidylyltransferase 2 (CDS2); EC 2.7.7.41
5. CDP-DG(i-12:0/i-19:0) + Glycerol 3-phosphate => Cytidine monophosphate + PGP(i-12:0/i-19:0); catalysed by CDP-diacylglycerol--glycerol-3-phosphate 3-phosphatidyltransferase, mitochondrial (PGS1); EC 2.7.8.5
6. Water + PGP(i-12:0/i-19:0) => PG(i-12:0/i-19:0) + Phosphate; catalysed by Phosphatidylglycerophosphatase and protein-tyrosine phosphatase 1 (PTPMT1)
7. PG(i-12:0/i-19:0) + CDP-DG(i-12:0/i-15:0) => Cytidine monophosphate + CL(i-12:0/i-19:0/i-12:0/i-15:0); catalysed by Cardiolipin synthase (CRLS1)

Linked pathways:
Glycolysis via Dihydroxyacetone phosphate

References:
PMID 16678169, PMID 21173190, PMID 22409430, PMID 18238778, PMID 16460752, PMID 24549054, PMID 7772607, PMID 14702039, PMID 17974005